GCA_000020225.1 (dienerlab/2026_strain_course): guanosine ribonucleotides de novo biosynthesis
Organism: an organism or community that the file does not name
6 reactions and 3 genes.

1. IMP:NAD+ oxidoreductase (rxn00834_c0), EC 1.1.1.205
   H2O + NAD + IMP <-> H+ + NADH + XMP  (cytosol)
   Genes: CP001071_1_742

2. Xanthosine-5'-phosphate:ammonia ligase (AMP-forming) (rxn00916_c0), EC 6.3.5.2
   NH3 + ATP + XMP -> PPi + 3 H+ + AMP + GMP  (cytosol)
   Genes: CP001071_1_743

3. Xanthosine-5'-phosphate:L-glutamine amido-ligase (AMP-forming) (rxn00917_c0), EC 6.3.5.2
   H2O + ATP + L-Glutamine + XMP -> PPi + 3 H+ + AMP + L-Glutamate + GMP  (cytosol)
   Genes: CP001071_1_743

4. ATP:(d)GMP phosphotransferase (rxn01509_c0), EC 2.7.4.12, 2.7.4.13, 2.7.4.9
   H+ + ATP + dGMP <-> ADP + dGDP  (cytosol)
   Genes: CP001071_1_1895

5. 6-thioinosine 5'-monophosphate:NAD+ oxidoreductase (rxn11768_c0), EC 1.1.1.205
   H2O + NAD + 6-Thioinosine 5'-monophosphate <-> H+ + NADH + 6-Thioxanthine 5'-monophosphate  (cytosol)
   Genes: CP001071_1_742

6. 6-thioxanthine 5'-monophosphate:L-glutamine amido-ligase (AMP-forming) (rxn11772_c0), EC 6.3.5.2
   H2O + ATP + L-Glutamine + 6-Thioxanthine 5'-monophosphate -> PPi + 3 H+ + AMP + L-Glutamate + 6-Thioguanosine monophosphate  (cytosol)
   Genes: CP001071_1_743